Water-water cycle in an organism or community that the file does not name (part 11 of 17)
Subsystem of Model Exported from COBRA Toolbox (emilpaulitz/PCM), a genome-scale metabolic model of an organism or community that the file does not name. It holds 491 reactions and 61 genes.

327. photosystem II (PSII_h_EXP_218), EC 1.10.3.9
   2 H2O, water [chloroplast] + 4 H+, proton [chloroplast] + 4 Photon [chloroplast] + 2 Plastoquinone-9 [chloroplast] + 0.00851752 prot_G00051 [chloroplast] + 0.00847227 prot_G00218 [chloroplast] + 0.0043989 prot_G00343 [chloroplast] + 0.00585607 prot_G00358 [chloroplast] + 0.00354605 prot_G00440 [chloroplast] + 0.00411388 prot_G00501 [chloroplast] + 0.00334461 prot_G00683 [chloroplast] + 0.0105954 prot_G00802 [chloroplast] + 0.00747528 prot_G01167 [chloroplast] + 0.0170967 prot_G01574 [chloroplast] + 0.0118793 prot_G01581 [chloroplast] + 0.0033811 prot_G01625 [chloroplast] + 0.0254748 prot_G01672 [chloroplast] + 0.0144323 prot_P56761 [chloroplast] + 0.00342562 prot_P56779 [chloroplast] + 0.00150243 prot_P56781 [chloroplast] + 0.0025454 prot_P56782 [chloroplast] + 0.00239724 prot_P56790 [chloroplast] + 0.00163125 prot_P60129 [chloroplast] + 0.00139477 prot_P61839 [chloroplast] + 0.00161446 prot_P62095 [chloroplast] + 0.00152104 prot_P62100 [chloroplast] + 0.00138054 prot_P62109 [chloroplast] + 0.00172321 prot_P62113 [chloroplast] -> O2, oxygen [chloroplast] + 4 H+, proton [thylakoidLumen] + 2 Plastoquinol-9 [chloroplast]
   Genes: ATws_4_CG10400 and ATws_4_CG10710 and ATws_4_CG10830 and ATws_4_CG11260 and AtCg00070 and AtCg00080 and AtCg00220 and AtCg00270 and AtCg00300 and AtCg00550 and AtCg00560 and AtCg00570 and AtCg00580 and AtCg00690 and AtCg00700 and ATws_4_1G15590 and ATws_4_1G43070 and ATws_4_1G60760 and ATws_4_1G71530 and ATws_4_2G14110 and ATws_4_2G29430 and ATws_4_3G30190 and ATws_4_3G46140 and ATws_4_4G15270
   KEGG R09503; MetaNetX MNXR112923

328. photosystem II (PSII_h_EXP_219), EC 1.10.3.9
   2 H2O, water [chloroplast] + 4 H+, proton [chloroplast] + 4 Photon [chloroplast] + 2 Plastoquinone-9 [chloroplast] + 0.00851752 prot_G00051 [chloroplast] + 0.00847227 prot_G00218 [chloroplast] + 0.0043989 prot_G00343 [chloroplast] + 0.00585607 prot_G00358 [chloroplast] + 0.00354605 prot_G00440 [chloroplast] + 0.00411388 prot_G00501 [chloroplast] + 0.00334461 prot_G00683 [chloroplast] + 0.0105954 prot_G00802 [chloroplast] + 0.00747528 prot_G01167 [chloroplast] + 0.0118793 prot_G01581 [chloroplast] + 0.0170967 prot_G01602 [chloroplast] + 0.0033811 prot_G01625 [chloroplast] + 0.0254748 prot_G01667 [chloroplast] + 0.0144323 prot_P56761 [chloroplast] + 0.00342562 prot_P56779 [chloroplast] + 0.00150243 prot_P56781 [chloroplast] + 0.0025454 prot_P56782 [chloroplast] + 0.00239724 prot_P56790 [chloroplast] + 0.00163125 prot_P60129 [chloroplast] + 0.00139477 prot_P61839 [chloroplast] + 0.00161446 prot_P62095 [chloroplast] + 0.00152104 prot_P62100 [chloroplast] + 0.00138054 prot_P62109 [chloroplast] + 0.00172321 prot_P62113 [chloroplast] -> O2, oxygen [chloroplast] + 4 H+, proton [thylakoidLumen] + 2 Plastoquinol-9 [chloroplast]
   Genes: ATws_4_CG10290 and ATws_4_CG10820 and ATws_4_CG10830 and ATws_4_CG11260 and AtCg00070 and AtCg00080 and AtCg00220 and AtCg00270 and AtCg00300 and AtCg00550 and AtCg00560 and AtCg00570 and AtCg00580 and AtCg00690 and AtCg00700 and ATws_4_1G15590 and ATws_4_1G43070 and ATws_4_1G60760 and ATws_4_1G71530 and ATws_4_2G14110 and ATws_4_2G29430 and ATws_4_3G30190 and ATws_4_3G46140 and ATws_4_4G15270
   KEGG R09503; MetaNetX MNXR112923

329. photosystem II (PSII_h_EXP_22), EC 1.10.3.9
   2 H2O, water [chloroplast] + 4 H+, proton [chloroplast] + 4 Photon [chloroplast] + 2 Plastoquinone-9 [chloroplast] + 0.00851752 prot_G00051 [chloroplast] + 0.00847227 prot_G00218 [chloroplast] + 0.0043989 prot_G00343 [chloroplast] + 0.00585607 prot_G00358 [chloroplast] + 0.00354605 prot_G00440 [chloroplast] + 0.00411388 prot_G00501 [chloroplast] + 0.00334461 prot_G00683 [chloroplast] + 0.00721216 prot_G00953 [chloroplast] + 0.0106338 prot_G01359 [chloroplast] + 0.0118793 prot_G01575 [chloroplast] + 0.0170967 prot_G01602 [chloroplast] + 0.0033811 prot_G01625 [chloroplast] + 0.0254748 prot_G01667 [chloroplast] + 0.0144323 prot_P56761 [chloroplast] + 0.00342562 prot_P56779 [chloroplast] + 0.00150243 prot_P56781 [chloroplast] + 0.0025454 prot_P56782 [chloroplast] + 0.00239724 prot_P56790 [chloroplast] + 0.00163125 prot_P60129 [chloroplast] + 0.00139477 prot_P61839 [chloroplast] + 0.00161446 prot_P62095 [chloroplast] + 0.00152104 prot_P62100 [chloroplast] + 0.00138054 prot_P62109 [chloroplast] + 0.00172321 prot_P62113 [chloroplast] -> O2, oxygen [chloroplast] + 4 H+, proton [thylakoidLumen] + 2 Plastoquinol-9 [chloroplast]
   Genes: ATws_4_CG10180 and ATws_4_CG10290 and ATws_4_CG10820 and ATws_4_CG10830 and AtCg00070 and AtCg00080 and AtCg00220 and AtCg00270 and AtCg00300 and AtCg00550 and AtCg00560 and AtCg00570 and AtCg00580 and AtCg00690 and AtCg00700 and ATws_4_1G15590 and ATws_4_1G43070 and ATws_4_1G60760 and ATws_4_1G71530 and ATws_4_2G14110 and ATws_4_2G29430 and ATws_4_3G30190 and ATws_4_4G28450 and ATws_4_5G64980
   KEGG R09503; MetaNetX MNXR112923

330. photosystem II (PSII_h_EXP_220), EC 1.10.3.9
   2 H2O, water [chloroplast] + 4 H+, proton [chloroplast] + 4 Photon [chloroplast] + 2 Plastoquinone-9 [chloroplast] + 0.00851752 prot_G00051 [chloroplast] + 0.00847227 prot_G00218 [chloroplast] + 0.0043989 prot_G00343 [chloroplast] + 0.00585607 prot_G00358 [chloroplast] + 0.00354605 prot_G00440 [chloroplast] + 0.00411388 prot_G00501 [chloroplast] + 0.00334461 prot_G00683 [chloroplast] + 0.0105954 prot_G00802 [chloroplast] + 0.00747528 prot_G01167 [chloroplast] + 0.0254748 prot_G01565 [chloroplast] + 0.0118793 prot_G01581 [chloroplast] + 0.0170967 prot_G01602 [chloroplast] + 0.0033811 prot_G01625 [chloroplast] + 0.0144323 prot_P56761 [chloroplast] + 0.00342562 prot_P56779 [chloroplast] + 0.00150243 prot_P56781 [chloroplast] + 0.0025454 prot_P56782 [chloroplast] + 0.00239724 prot_P56790 [chloroplast] + 0.00163125 prot_P60129 [chloroplast] + 0.00139477 prot_P61839 [chloroplast] + 0.00161446 prot_P62095 [chloroplast] + 0.00152104 prot_P62100 [chloroplast] + 0.00138054 prot_P62109 [chloroplast] + 0.00172321 prot_P62113 [chloroplast] -> O2, oxygen [chloroplast] + 4 H+, proton [thylakoidLumen] + 2 Plastoquinol-9 [chloroplast]
   Genes: ATws_4_CG10240 and ATws_4_CG10820 and ATws_4_CG10830 and ATws_4_CG11260 and AtCg00070 and AtCg00080 and AtCg00220 and AtCg00270 and AtCg00300 and AtCg00550 and AtCg00560 and AtCg00570 and AtCg00580 and AtCg00690 and AtCg00700 and ATws_4_1G15590 and ATws_4_1G43070 and ATws_4_1G60760 and ATws_4_1G71530 and ATws_4_2G14110 and ATws_4_2G29430 and ATws_4_3G30190 and ATws_4_3G46140 and ATws_4_4G15270
   KEGG R09503; MetaNetX MNXR112923

331. photosystem II (PSII_h_EXP_221), EC 1.10.3.9
   2 H2O, water [chloroplast] + 4 H+, proton [chloroplast] + 4 Photon [chloroplast] + 2 Plastoquinone-9 [chloroplast] + 0.00851752 prot_G00051 [chloroplast] + 0.00847227 prot_G00218 [chloroplast] + 0.0043989 prot_G00343 [chloroplast] + 0.00585607 prot_G00358 [chloroplast] + 0.00354605 prot_G00440 [chloroplast] + 0.00411388 prot_G00501 [chloroplast] + 0.00334461 prot_G00683 [chloroplast] + 0.0105954 prot_G00802 [chloroplast] + 0.00747528 prot_G01167 [chloroplast] + 0.0170967 prot_G01574 [chloroplast] + 0.0033811 prot_G01577 [chloroplast] + 0.0118793 prot_G01581 [chloroplast] + 0.0254748 prot_G01672 [chloroplast] + 0.0144323 prot_P56761 [chloroplast] + 0.00342562 prot_P56779 [chloroplast] + 0.00150243 prot_P56781 [chloroplast] + 0.0025454 prot_P56782 [chloroplast] + 0.00239724 prot_P56790 [chloroplast] + 0.00163125 prot_P60129 [chloroplast] + 0.00139477 prot_P61839 [chloroplast] + 0.00161446 prot_P62095 [chloroplast] + 0.00152104 prot_P62100 [chloroplast] + 0.00138054 prot_P62109 [chloroplast] + 0.00172321 prot_P62113 [chloroplast] -> O2, oxygen [chloroplast] + 4 H+, proton [thylakoidLumen] + 2 Plastoquinol-9 [chloroplast]
   Genes: ATws_4_CG10400 and ATws_4_CG10710 and ATws_4_CG10720 and ATws_4_CG11260 and AtCg00070 and AtCg00080 and AtCg00220 and AtCg00270 and AtCg00300 and AtCg00550 and AtCg00560 and AtCg00570 and AtCg00580 and AtCg00690 and AtCg00700 and ATws_4_1G15590 and ATws_4_1G43070 and ATws_4_1G60760 and ATws_4_1G71530 and ATws_4_2G14110 and ATws_4_2G29430 and ATws_4_3G30190 and ATws_4_3G46140 and ATws_4_4G15270
   KEGG R09503; MetaNetX MNXR112923

332. photosystem II (PSII_h_EXP_222), EC 1.10.3.9
   2 H2O, water [chloroplast] + 4 H+, proton [chloroplast] + 4 Photon [chloroplast] + 2 Plastoquinone-9 [chloroplast] + 0.00851752 prot_G00051 [chloroplast] + 0.00847227 prot_G00218 [chloroplast] + 0.0043989 prot_G00343 [chloroplast] + 0.00585607 prot_G00358 [chloroplast] + 0.00354605 prot_G00440 [chloroplast] + 0.00411388 prot_G00501 [chloroplast] + 0.00334461 prot_G00683 [chloroplast] + 0.0105954 prot_G00802 [chloroplast] + 0.00747528 prot_G01167 [chloroplast] + 0.0033811 prot_G01577 [chloroplast] + 0.0118793 prot_G01581 [chloroplast] + 0.0170967 prot_G01602 [chloroplast] + 0.0254748 prot_G01667 [chloroplast] + 0.0144323 prot_P56761 [chloroplast] + 0.00342562 prot_P56779 [chloroplast] + 0.00150243 prot_P56781 [chloroplast] + 0.0025454 prot_P56782 [chloroplast] + 0.00239724 prot_P56790 [chloroplast] + 0.00163125 prot_P60129 [chloroplast] + 0.00139477 prot_P61839 [chloroplast] + 0.00161446 prot_P62095 [chloroplast] + 0.00152104 prot_P62100 [chloroplast] + 0.00138054 prot_P62109 [chloroplast] + 0.00172321 prot_P62113 [chloroplast] -> O2, oxygen [chloroplast] + 4 H+, proton [thylakoidLumen] + 2 Plastoquinol-9 [chloroplast]
   Genes: ATws_4_CG10290 and ATws_4_CG10720 and ATws_4_CG10820 and ATws_4_CG11260 and AtCg00070 and AtCg00080 and AtCg00220 and AtCg00270 and AtCg00300 and AtCg00550 and AtCg00560 and AtCg00570 and AtCg00580 and AtCg00690 and AtCg00700 and ATws_4_1G15590 and ATws_4_1G43070 and ATws_4_1G60760 and ATws_4_1G71530 and ATws_4_2G14110 and ATws_4_2G29430 and ATws_4_3G30190 and ATws_4_3G46140 and ATws_4_4G15270
   KEGG R09503; MetaNetX MNXR112923

333. photosystem II (PSII_h_EXP_223), EC 1.10.3.9
   2 H2O, water [chloroplast] + 4 H+, proton [chloroplast] + 4 Photon [chloroplast] + 2 Plastoquinone-9 [chloroplast] + 0.00851752 prot_G00051 [chloroplast] + 0.00847227 prot_G00218 [chloroplast] + 0.0043989 prot_G00343 [chloroplast] + 0.00585607 prot_G00358 [chloroplast] + 0.00354605 prot_G00440 [chloroplast] + 0.00411388 prot_G00501 [chloroplast] + 0.00334461 prot_G00683 [chloroplast] + 0.0105954 prot_G00802 [chloroplast] + 0.00747528 prot_G01167 [chloroplast] + 0.0170967 prot_G01574 [chloroplast] + 0.0118793 prot_G01581 [chloroplast] + 0.0033811 prot_G01625 [chloroplast] + 0.0254748 prot_G01667 [chloroplast] + 0.0144323 prot_P56761 [chloroplast] + 0.00342562 prot_P56779 [chloroplast] + 0.00150243 prot_P56781 [chloroplast] + 0.0025454 prot_P56782 [chloroplast] + 0.00239724 prot_P56790 [chloroplast] + 0.00163125 prot_P60129 [chloroplast] + 0.00139477 prot_P61839 [chloroplast] + 0.00161446 prot_P62095 [chloroplast] + 0.00152104 prot_P62100 [chloroplast] + 0.00138054 prot_P62109 [chloroplast] + 0.00172321 prot_P62113 [chloroplast] -> O2, oxygen [chloroplast] + 4 H+, proton [thylakoidLumen] + 2 Plastoquinol-9 [chloroplast]
   Genes: ATws_4_CG10290 and ATws_4_CG10710 and ATws_4_CG10830 and ATws_4_CG11260 and AtCg00070 and AtCg00080 and AtCg00220 and AtCg00270 and AtCg00300 and AtCg00550 and AtCg00560 and AtCg00570 and AtCg00580 and AtCg00690 and AtCg00700 and ATws_4_1G15590 and ATws_4_1G43070 and ATws_4_1G60760 and ATws_4_1G71530 and ATws_4_2G14110 and ATws_4_2G29430 and ATws_4_3G30190 and ATws_4_3G46140 and ATws_4_4G15270
   KEGG R09503; MetaNetX MNXR112923

334. photosystem II (PSII_h_EXP_224), EC 1.10.3.9
   2 H2O, water [chloroplast] + 4 H+, proton [chloroplast] + 4 Photon [chloroplast] + 2 Plastoquinone-9 [chloroplast] + 0.00851752 prot_G00051 [chloroplast] + 0.00847227 prot_G00218 [chloroplast] + 0.0043989 prot_G00343 [chloroplast] + 0.00585607 prot_G00358 [chloroplast] + 0.00354605 prot_G00440 [chloroplast] + 0.00411388 prot_G00501 [chloroplast] + 0.00334461 prot_G00683 [chloroplast] + 0.0105954 prot_G00802 [chloroplast] + 0.00747528 prot_G01167 [chloroplast] + 0.0118793 prot_G01581 [chloroplast] + 0.0170967 prot_G01588 [chloroplast] + 0.0033811 prot_G01625 [chloroplast] + 0.0254748 prot_G01672 [chloroplast] + 0.0144323 prot_P56761 [chloroplast] + 0.00342562 prot_P56779 [chloroplast] + 0.00150243 prot_P56781 [chloroplast] + 0.0025454 prot_P56782 [chloroplast] + 0.00239724 prot_P56790 [chloroplast] + 0.00163125 prot_P60129 [chloroplast] + 0.00139477 prot_P61839 [chloroplast] + 0.00161446 prot_P62095 [chloroplast] + 0.00152104 prot_P62100 [chloroplast] + 0.00138054 prot_P62109 [chloroplast] + 0.00172321 prot_P62113 [chloroplast] -> O2, oxygen [chloroplast] + 4 H+, proton [thylakoidLumen] + 2 Plastoquinol-9 [chloroplast]
   Genes: ATws_4_CG10400 and ATws_4_CG10590 and ATws_4_CG10830 and ATws_4_CG11260 and AtCg00070 and AtCg00080 and AtCg00220 and AtCg00270 and AtCg00300 and AtCg00550 and AtCg00560 and AtCg00570 and AtCg00580 and AtCg00690 and AtCg00700 and ATws_4_1G15590 and ATws_4_1G43070 and ATws_4_1G60760 and ATws_4_1G71530 and ATws_4_2G14110 and ATws_4_2G29430 and ATws_4_3G30190 and ATws_4_3G46140 and ATws_4_4G15270
   KEGG R09503; MetaNetX MNXR112923

335. photosystem II (PSII_h_EXP_225), EC 1.10.3.9
   2 H2O, water [chloroplast] + 4 H+, proton [chloroplast] + 4 Photon [chloroplast] + 2 Plastoquinone-9 [chloroplast] + 0.00851752 prot_G00051 [chloroplast] + 0.00847227 prot_G00218 [chloroplast] + 0.0043989 prot_G00343 [chloroplast] + 0.00585607 prot_G00358 [chloroplast] + 0.00354605 prot_G00440 [chloroplast] + 0.00411388 prot_G00501 [chloroplast] + 0.00334461 prot_G00683 [chloroplast] + 0.0105954 prot_G00802 [chloroplast] + 0.00747528 prot_G01167 [chloroplast] + 0.0254748 prot_G01565 [chloroplast] + 0.0033811 prot_G01577 [chloroplast] + 0.0118793 prot_G01581 [chloroplast] + 0.0170967 prot_G01602 [chloroplast] + 0.0144323 prot_P56761 [chloroplast] + 0.00342562 prot_P56779 [chloroplast] + 0.00150243 prot_P56781 [chloroplast] + 0.0025454 prot_P56782 [chloroplast] + 0.00239724 prot_P56790 [chloroplast] + 0.00163125 prot_P60129 [chloroplast] + 0.00139477 prot_P61839 [chloroplast] + 0.00161446 prot_P62095 [chloroplast] + 0.00152104 prot_P62100 [chloroplast] + 0.00138054 prot_P62109 [chloroplast] + 0.00172321 prot_P62113 [chloroplast] -> O2, oxygen [chloroplast] + 4 H+, proton [thylakoidLumen] + 2 Plastoquinol-9 [chloroplast]
   Genes: ATws_4_CG10240 and ATws_4_CG10720 and ATws_4_CG10820 and ATws_4_CG11260 and AtCg00070 and AtCg00080 and AtCg00220 and AtCg00270 and AtCg00300 and AtCg00550 and AtCg00560 and AtCg00570 and AtCg00580 and AtCg00690 and AtCg00700 and ATws_4_1G15590 and ATws_4_1G43070 and ATws_4_1G60760 and ATws_4_1G71530 and ATws_4_2G14110 and ATws_4_2G29430 and ATws_4_3G30190 and ATws_4_3G46140 and ATws_4_4G15270
   KEGG R09503; MetaNetX MNXR112923

336. photosystem II (PSII_h_EXP_226), EC 1.10.3.9
   2 H2O, water [chloroplast] + 4 H+, proton [chloroplast] + 4 Photon [chloroplast] + 2 Plastoquinone-9 [chloroplast] + 0.00851752 prot_G00051 [chloroplast] + 0.00847227 prot_G00218 [chloroplast] + 0.0043989 prot_G00343 [chloroplast] + 0.00585607 prot_G00358 [chloroplast] + 0.00354605 prot_G00440 [chloroplast] + 0.00411388 prot_G00501 [chloroplast] + 0.00334461 prot_G00683 [chloroplast] + 0.0105954 prot_G00802 [chloroplast] + 0.00747528 prot_G01167 [chloroplast] + 0.0254748 prot_G01565 [chloroplast] + 0.0170967 prot_G01574 [chloroplast] + 0.0118793 prot_G01581 [chloroplast] + 0.0033811 prot_G01625 [chloroplast] + 0.0144323 prot_P56761 [chloroplast] + 0.00342562 prot_P56779 [chloroplast] + 0.00150243 prot_P56781 [chloroplast] + 0.0025454 prot_P56782 [chloroplast] + 0.00239724 prot_P56790 [chloroplast] + 0.00163125 prot_P60129 [chloroplast] + 0.00139477 prot_P61839 [chloroplast] + 0.00161446 prot_P62095 [chloroplast] + 0.00152104 prot_P62100 [chloroplast] + 0.00138054 prot_P62109 [chloroplast] + 0.00172321 prot_P62113 [chloroplast] -> O2, oxygen [chloroplast] + 4 H+, proton [thylakoidLumen] + 2 Plastoquinol-9 [chloroplast]
   Genes: ATws_4_CG10240 and ATws_4_CG10710 and ATws_4_CG10830 and ATws_4_CG11260 and AtCg00070 and AtCg00080 and AtCg00220 and AtCg00270 and AtCg00300 and AtCg00550 and AtCg00560 and AtCg00570 and AtCg00580 and AtCg00690 and AtCg00700 and ATws_4_1G15590 and ATws_4_1G43070 and ATws_4_1G60760 and ATws_4_1G71530 and ATws_4_2G14110 and ATws_4_2G29430 and ATws_4_3G30190 and ATws_4_3G46140 and ATws_4_4G15270
   KEGG R09503; MetaNetX MNXR112923

337. photosystem II (PSII_h_EXP_227), EC 1.10.3.9
   2 H2O, water [chloroplast] + 4 H+, proton [chloroplast] + 4 Photon [chloroplast] + 2 Plastoquinone-9 [chloroplast] + 0.00851752 prot_G00051 [chloroplast] + 0.00847227 prot_G00218 [chloroplast] + 0.0043989 prot_G00343 [chloroplast] + 0.00585607 prot_G00358 [chloroplast] + 0.00354605 prot_G00440 [chloroplast] + 0.00411388 prot_G00501 [chloroplast] + 0.00334461 prot_G00683 [chloroplast] + 0.0105954 prot_G00802 [chloroplast] + 0.00747528 prot_G01167 [chloroplast] + 0.0170967 prot_G01574 [chloroplast] + 0.0033811 prot_G01577 [chloroplast] + 0.0118793 prot_G01581 [chloroplast] + 0.0254748 prot_G01667 [chloroplast] + 0.0144323 prot_P56761 [chloroplast] + 0.00342562 prot_P56779 [chloroplast] + 0.00150243 prot_P56781 [chloroplast] + 0.0025454 prot_P56782 [chloroplast] + 0.00239724 prot_P56790 [chloroplast] + 0.00163125 prot_P60129 [chloroplast] + 0.00139477 prot_P61839 [chloroplast] + 0.00161446 prot_P62095 [chloroplast] + 0.00152104 prot_P62100 [chloroplast] + 0.00138054 prot_P62109 [chloroplast] + 0.00172321 prot_P62113 [chloroplast] -> O2, oxygen [chloroplast] + 4 H+, proton [thylakoidLumen] + 2 Plastoquinol-9 [chloroplast]
   Genes: ATws_4_CG10290 and ATws_4_CG10710 and ATws_4_CG10720 and ATws_4_CG11260 and AtCg00070 and AtCg00080 and AtCg00220 and AtCg00270 and AtCg00300 and AtCg00550 and AtCg00560 and AtCg00570 and AtCg00580 and AtCg00690 and AtCg00700 and ATws_4_1G15590 and ATws_4_1G43070 and ATws_4_1G60760 and ATws_4_1G71530 and ATws_4_2G14110 and ATws_4_2G29430 and ATws_4_3G30190 and ATws_4_3G46140 and ATws_4_4G15270
   KEGG R09503; MetaNetX MNXR112923

338. photosystem II (PSII_h_EXP_228), EC 1.10.3.9
   2 H2O, water [chloroplast] + 4 H+, proton [chloroplast] + 4 Photon [chloroplast] + 2 Plastoquinone-9 [chloroplast] + 0.00851752 prot_G00051 [chloroplast] + 0.00847227 prot_G00218 [chloroplast] + 0.0043989 prot_G00343 [chloroplast] + 0.00585607 prot_G00358 [chloroplast] + 0.00354605 prot_G00440 [chloroplast] + 0.00411388 prot_G00501 [chloroplast] + 0.00334461 prot_G00683 [chloroplast] + 0.0105954 prot_G00802 [chloroplast] + 0.00747528 prot_G01167 [chloroplast] + 0.0033811 prot_G01577 [chloroplast] + 0.0118793 prot_G01581 [chloroplast] + 0.0170967 prot_G01588 [chloroplast] + 0.0254748 prot_G01672 [chloroplast] + 0.0144323 prot_P56761 [chloroplast] + 0.00342562 prot_P56779 [chloroplast] + 0.00150243 prot_P56781 [chloroplast] + 0.0025454 prot_P56782 [chloroplast] + 0.00239724 prot_P56790 [chloroplast] + 0.00163125 prot_P60129 [chloroplast] + 0.00139477 prot_P61839 [chloroplast] + 0.00161446 prot_P62095 [chloroplast] + 0.00152104 prot_P62100 [chloroplast] + 0.00138054 prot_P62109 [chloroplast] + 0.00172321 prot_P62113 [chloroplast] -> O2, oxygen [chloroplast] + 4 H+, proton [thylakoidLumen] + 2 Plastoquinol-9 [chloroplast]
   Genes: ATws_4_CG10400 and ATws_4_CG10590 and ATws_4_CG10720 and ATws_4_CG11260 and AtCg00070 and AtCg00080 and AtCg00220 and AtCg00270 and AtCg00300 and AtCg00550 and AtCg00560 and AtCg00570 and AtCg00580 and AtCg00690 and AtCg00700 and ATws_4_1G15590 and ATws_4_1G43070 and ATws_4_1G60760 and ATws_4_1G71530 and ATws_4_2G14110 and ATws_4_2G29430 and ATws_4_3G30190 and ATws_4_3G46140 and ATws_4_4G15270
   KEGG R09503; MetaNetX MNXR112923

339. photosystem II (PSII_h_EXP_229), EC 1.10.3.9
   2 H2O, water [chloroplast] + 4 H+, proton [chloroplast] + 4 Photon [chloroplast] + 2 Plastoquinone-9 [chloroplast] + 0.00851752 prot_G00051 [chloroplast] + 0.00847227 prot_G00218 [chloroplast] + 0.0043989 prot_G00343 [chloroplast] + 0.00585607 prot_G00358 [chloroplast] + 0.00354605 prot_G00440 [chloroplast] + 0.00411388 prot_G00501 [chloroplast] + 0.00334461 prot_G00683 [chloroplast] + 0.0105954 prot_G00802 [chloroplast] + 0.00747528 prot_G01167 [chloroplast] + 0.0118793 prot_G01581 [chloroplast] + 0.0170967 prot_G01588 [chloroplast] + 0.0033811 prot_G01625 [chloroplast] + 0.0254748 prot_G01667 [chloroplast] + 0.0144323 prot_P56761 [chloroplast] + 0.00342562 prot_P56779 [chloroplast] + 0.00150243 prot_P56781 [chloroplast] + 0.0025454 prot_P56782 [chloroplast] + 0.00239724 prot_P56790 [chloroplast] + 0.00163125 prot_P60129 [chloroplast] + 0.00139477 prot_P61839 [chloroplast] + 0.00161446 prot_P62095 [chloroplast] + 0.00152104 prot_P62100 [chloroplast] + 0.00138054 prot_P62109 [chloroplast] + 0.00172321 prot_P62113 [chloroplast] -> O2, oxygen [chloroplast] + 4 H+, proton [thylakoidLumen] + 2 Plastoquinol-9 [chloroplast]
   Genes: ATws_4_CG10290 and ATws_4_CG10590 and ATws_4_CG10830 and ATws_4_CG11260 and AtCg00070 and AtCg00080 and AtCg00220 and AtCg00270 and AtCg00300 and AtCg00550 and AtCg00560 and AtCg00570 and AtCg00580 and AtCg00690 and AtCg00700 and ATws_4_1G15590 and ATws_4_1G43070 and ATws_4_1G60760 and ATws_4_1G71530 and ATws_4_2G14110 and ATws_4_2G29430 and ATws_4_3G30190 and ATws_4_3G46140 and ATws_4_4G15270
   KEGG R09503; MetaNetX MNXR112923

340. photosystem II (PSII_h_EXP_23), EC 1.10.3.9
   2 H2O, water [chloroplast] + 4 H+, proton [chloroplast] + 4 Photon [chloroplast] + 2 Plastoquinone-9 [chloroplast] + 0.00851752 prot_G00051 [chloroplast] + 0.00847227 prot_G00218 [chloroplast] + 0.0043989 prot_G00343 [chloroplast] + 0.00585607 prot_G00358 [chloroplast] + 0.00354605 prot_G00440 [chloroplast] + 0.00411388 prot_G00501 [chloroplast] + 0.00334461 prot_G00683 [chloroplast] + 0.00721216 prot_G00953 [chloroplast] + 0.0106338 prot_G01359 [chloroplast] + 0.0170967 prot_G01602 [chloroplast] + 0.0118793 prot_G01611 [chloroplast] + 0.0033811 prot_G01625 [chloroplast] + 0.0254748 prot_G01672 [chloroplast] + 0.0144323 prot_P56761 [chloroplast] + 0.00342562 prot_P56779 [chloroplast] + 0.00150243 prot_P56781 [chloroplast] + 0.0025454 prot_P56782 [chloroplast] + 0.00239724 prot_P56790 [chloroplast] + 0.00163125 prot_P60129 [chloroplast] + 0.00139477 prot_P61839 [chloroplast] + 0.00161446 prot_P62095 [chloroplast] + 0.00152104 prot_P62100 [chloroplast] + 0.00138054 prot_P62109 [chloroplast] + 0.00172321 prot_P62113 [chloroplast] -> O2, oxygen [chloroplast] + 4 H+, proton [thylakoidLumen] + 2 Plastoquinol-9 [chloroplast]
   Genes: ATws_4_CG10030 and ATws_4_CG10400 and ATws_4_CG10820 and ATws_4_CG10830 and AtCg00070 and AtCg00080 and AtCg00220 and AtCg00270 and AtCg00300 and AtCg00550 and AtCg00560 and AtCg00570 and AtCg00580 and AtCg00690 and AtCg00700 and ATws_4_1G15590 and ATws_4_1G43070 and ATws_4_1G60760 and ATws_4_1G71530 and ATws_4_2G14110 and ATws_4_2G29430 and ATws_4_3G30190 and ATws_4_4G28450 and ATws_4_5G64980
   KEGG R09503; MetaNetX MNXR112923

341. photosystem II (PSII_h_EXP_230), EC 1.10.3.9
   2 H2O, water [chloroplast] + 4 H+, proton [chloroplast] + 4 Photon [chloroplast] + 2 Plastoquinone-9 [chloroplast] + 0.00851752 prot_G00051 [chloroplast] + 0.00847227 prot_G00218 [chloroplast] + 0.0043989 prot_G00343 [chloroplast] + 0.00585607 prot_G00358 [chloroplast] + 0.00354605 prot_G00440 [chloroplast] + 0.00411388 prot_G00501 [chloroplast] + 0.00334461 prot_G00683 [chloroplast] + 0.0105954 prot_G00802 [chloroplast] + 0.00747528 prot_G01167 [chloroplast] + 0.0254748 prot_G01565 [chloroplast] + 0.0170967 prot_G01574 [chloroplast] + 0.0033811 prot_G01577 [chloroplast] + 0.0118793 prot_G01581 [chloroplast] + 0.0144323 prot_P56761 [chloroplast] + 0.00342562 prot_P56779 [chloroplast] + 0.00150243 prot_P56781 [chloroplast] + 0.0025454 prot_P56782 [chloroplast] + 0.00239724 prot_P56790 [chloroplast] + 0.00163125 prot_P60129 [chloroplast] + 0.00139477 prot_P61839 [chloroplast] + 0.00161446 prot_P62095 [chloroplast] + 0.00152104 prot_P62100 [chloroplast] + 0.00138054 prot_P62109 [chloroplast] + 0.00172321 prot_P62113 [chloroplast] -> O2, oxygen [chloroplast] + 4 H+, proton [thylakoidLumen] + 2 Plastoquinol-9 [chloroplast]
   Genes: ATws_4_CG10240 and ATws_4_CG10710 and ATws_4_CG10720 and ATws_4_CG11260 and AtCg00070 and AtCg00080 and AtCg00220 and AtCg00270 and AtCg00300 and AtCg00550 and AtCg00560 and AtCg00570 and AtCg00580 and AtCg00690 and AtCg00700 and ATws_4_1G15590 and ATws_4_1G43070 and ATws_4_1G60760 and ATws_4_1G71530 and ATws_4_2G14110 and ATws_4_2G29430 and ATws_4_3G30190 and ATws_4_3G46140 and ATws_4_4G15270
   KEGG R09503; MetaNetX MNXR112923

342. photosystem II (PSII_h_EXP_231), EC 1.10.3.9
   2 H2O, water [chloroplast] + 4 H+, proton [chloroplast] + 4 Photon [chloroplast] + 2 Plastoquinone-9 [chloroplast] + 0.00851752 prot_G00051 [chloroplast] + 0.00847227 prot_G00218 [chloroplast] + 0.0043989 prot_G00343 [chloroplast] + 0.00585607 prot_G00358 [chloroplast] + 0.00354605 prot_G00440 [chloroplast] + 0.00411388 prot_G00501 [chloroplast] + 0.00334461 prot_G00683 [chloroplast] + 0.0105954 prot_G00802 [chloroplast] + 0.00747528 prot_G01167 [chloroplast] + 0.0254748 prot_G01565 [chloroplast] + 0.0118793 prot_G01581 [chloroplast] + 0.0170967 prot_G01588 [chloroplast] + 0.0033811 prot_G01625 [chloroplast] + 0.0144323 prot_P56761 [chloroplast] + 0.00342562 prot_P56779 [chloroplast] + 0.00150243 prot_P56781 [chloroplast] + 0.0025454 prot_P56782 [chloroplast] + 0.00239724 prot_P56790 [chloroplast] + 0.00163125 prot_P60129 [chloroplast] + 0.00139477 prot_P61839 [chloroplast] + 0.00161446 prot_P62095 [chloroplast] + 0.00152104 prot_P62100 [chloroplast] + 0.00138054 prot_P62109 [chloroplast] + 0.00172321 prot_P62113 [chloroplast] -> O2, oxygen [chloroplast] + 4 H+, proton [thylakoidLumen] + 2 Plastoquinol-9 [chloroplast]
   Genes: ATws_4_CG10240 and ATws_4_CG10590 and ATws_4_CG10830 and ATws_4_CG11260 and AtCg00070 and AtCg00080 and AtCg00220 and AtCg00270 and AtCg00300 and AtCg00550 and AtCg00560 and AtCg00570 and AtCg00580 and AtCg00690 and AtCg00700 and ATws_4_1G15590 and ATws_4_1G43070 and ATws_4_1G60760 and ATws_4_1G71530 and ATws_4_2G14110 and ATws_4_2G29430 and ATws_4_3G30190 and ATws_4_3G46140 and ATws_4_4G15270
   KEGG R09503; MetaNetX MNXR112923

343. photosystem II (PSII_h_EXP_232), EC 1.10.3.9
   2 H2O, water [chloroplast] + 4 H+, proton [chloroplast] + 4 Photon [chloroplast] + 2 Plastoquinone-9 [chloroplast] + 0.00851752 prot_G00051 [chloroplast] + 0.00847227 prot_G00218 [chloroplast] + 0.0043989 prot_G00343 [chloroplast] + 0.00585607 prot_G00358 [chloroplast] + 0.00354605 prot_G00440 [chloroplast] + 0.00411388 prot_G00501 [chloroplast] + 0.00334461 prot_G00683 [chloroplast] + 0.0105954 prot_G00802 [chloroplast] + 0.00747528 prot_G01167 [chloroplast] + 0.0033811 prot_G01577 [chloroplast] + 0.0118793 prot_G01581 [chloroplast] + 0.0170967 prot_G01588 [chloroplast] + 0.0254748 prot_G01667 [chloroplast] + 0.0144323 prot_P56761 [chloroplast] + 0.00342562 prot_P56779 [chloroplast] + 0.00150243 prot_P56781 [chloroplast] + 0.0025454 prot_P56782 [chloroplast] + 0.00239724 prot_P56790 [chloroplast] + 0.00163125 prot_P60129 [chloroplast] + 0.00139477 prot_P61839 [chloroplast] + 0.00161446 prot_P62095 [chloroplast] + 0.00152104 prot_P62100 [chloroplast] + 0.00138054 prot_P62109 [chloroplast] + 0.00172321 prot_P62113 [chloroplast] -> O2, oxygen [chloroplast] + 4 H+, proton [thylakoidLumen] + 2 Plastoquinol-9 [chloroplast]
   Genes: ATws_4_CG10290 and ATws_4_CG10590 and ATws_4_CG10720 and ATws_4_CG11260 and AtCg00070 and AtCg00080 and AtCg00220 and AtCg00270 and AtCg00300 and AtCg00550 and AtCg00560 and AtCg00570 and AtCg00580 and AtCg00690 and AtCg00700 and ATws_4_1G15590 and ATws_4_1G43070 and ATws_4_1G60760 and ATws_4_1G71530 and ATws_4_2G14110 and ATws_4_2G29430 and ATws_4_3G30190 and ATws_4_3G46140 and ATws_4_4G15270
   KEGG R09503; MetaNetX MNXR112923

344. photosystem II (PSII_h_EXP_233), EC 1.10.3.9
   2 H2O, water [chloroplast] + 4 H+, proton [chloroplast] + 4 Photon [chloroplast] + 2 Plastoquinone-9 [chloroplast] + 0.00851752 prot_G00051 [chloroplast] + 0.00847227 prot_G00218 [chloroplast] + 0.0043989 prot_G00343 [chloroplast] + 0.00585607 prot_G00358 [chloroplast] + 0.00354605 prot_G00440 [chloroplast] + 0.00411388 prot_G00501 [chloroplast] + 0.00334461 prot_G00683 [chloroplast] + 0.0105954 prot_G00802 [chloroplast] + 0.00747528 prot_G01167 [chloroplast] + 0.0254748 prot_G01565 [chloroplast] + 0.0033811 prot_G01577 [chloroplast] + 0.0118793 prot_G01581 [chloroplast] + 0.0170967 prot_G01588 [chloroplast] + 0.0144323 prot_P56761 [chloroplast] + 0.00342562 prot_P56779 [chloroplast] + 0.00150243 prot_P56781 [chloroplast] + 0.0025454 prot_P56782 [chloroplast] + 0.00239724 prot_P56790 [chloroplast] + 0.00163125 prot_P60129 [chloroplast] + 0.00139477 prot_P61839 [chloroplast] + 0.00161446 prot_P62095 [chloroplast] + 0.00152104 prot_P62100 [chloroplast] + 0.00138054 prot_P62109 [chloroplast] + 0.00172321 prot_P62113 [chloroplast] -> O2, oxygen [chloroplast] + 4 H+, proton [thylakoidLumen] + 2 Plastoquinol-9 [chloroplast]
   Genes: ATws_4_CG10240 and ATws_4_CG10590 and ATws_4_CG10720 and ATws_4_CG11260 and AtCg00070 and AtCg00080 and AtCg00220 and AtCg00270 and AtCg00300 and AtCg00550 and AtCg00560 and AtCg00570 and AtCg00580 and AtCg00690 and AtCg00700 and ATws_4_1G15590 and ATws_4_1G43070 and ATws_4_1G60760 and ATws_4_1G71530 and ATws_4_2G14110 and ATws_4_2G29430 and ATws_4_3G30190 and ATws_4_3G46140 and ATws_4_4G15270
   KEGG R09503; MetaNetX MNXR112923

345. photosystem II (PSII_h_EXP_234), EC 1.10.3.9
   2 H2O, water [chloroplast] + 4 H+, proton [chloroplast] + 4 Photon [chloroplast] + 2 Plastoquinone-9 [chloroplast] + 0.00851752 prot_G00051 [chloroplast] + 0.00847227 prot_G00218 [chloroplast] + 0.0043989 prot_G00343 [chloroplast] + 0.00585607 prot_G00358 [chloroplast] + 0.00354605 prot_G00440 [chloroplast] + 0.00411388 prot_G00501 [chloroplast] + 0.00334461 prot_G00683 [chloroplast] + 0.0105954 prot_G00802 [chloroplast] + 0.00747528 prot_G01167 [chloroplast] + 0.0118793 prot_G01575 [chloroplast] + 0.0170967 prot_G01602 [chloroplast] + 0.0033811 prot_G01625 [chloroplast] + 0.0254748 prot_G01672 [chloroplast] + 0.0144323 prot_P56761 [chloroplast] + 0.00342562 prot_P56779 [chloroplast] + 0.00150243 prot_P56781 [chloroplast] + 0.0025454 prot_P56782 [chloroplast] + 0.00239724 prot_P56790 [chloroplast] + 0.00163125 prot_P60129 [chloroplast] + 0.00139477 prot_P61839 [chloroplast] + 0.00161446 prot_P62095 [chloroplast] + 0.00152104 prot_P62100 [chloroplast] + 0.00138054 prot_P62109 [chloroplast] + 0.00172321 prot_P62113 [chloroplast] -> O2, oxygen [chloroplast] + 4 H+, proton [thylakoidLumen] + 2 Plastoquinol-9 [chloroplast]
   Genes: ATws_4_CG10180 and ATws_4_CG10400 and ATws_4_CG10820 and ATws_4_CG10830 and AtCg00070 and AtCg00080 and AtCg00220 and AtCg00270 and AtCg00300 and AtCg00550 and AtCg00560 and AtCg00570 and AtCg00580 and AtCg00690 and AtCg00700 and ATws_4_1G15590 and ATws_4_1G43070 and ATws_4_1G60760 and ATws_4_1G71530 and ATws_4_2G14110 and ATws_4_2G29430 and ATws_4_3G30190 and ATws_4_3G46140 and ATws_4_4G15270
   KEGG R09503; MetaNetX MNXR112923

346. photosystem II (PSII_h_EXP_235), EC 1.10.3.9
   2 H2O, water [chloroplast] + 4 H+, proton [chloroplast] + 4 Photon [chloroplast] + 2 Plastoquinone-9 [chloroplast] + 0.00851752 prot_G00051 [chloroplast] + 0.00847227 prot_G00218 [chloroplast] + 0.0043989 prot_G00343 [chloroplast] + 0.00585607 prot_G00358 [chloroplast] + 0.00354605 prot_G00440 [chloroplast] + 0.00411388 prot_G00501 [chloroplast] + 0.00334461 prot_G00683 [chloroplast] + 0.0105954 prot_G00802 [chloroplast] + 0.00747528 prot_G01167 [chloroplast] + 0.0118793 prot_G01554 [chloroplast] + 0.0170967 prot_G01602 [chloroplast] + 0.0033811 prot_G01625 [chloroplast] + 0.0254748 prot_G01672 [chloroplast] + 0.0144323 prot_P56761 [chloroplast] + 0.00342562 prot_P56779 [chloroplast] + 0.00150243 prot_P56781 [chloroplast] + 0.0025454 prot_P56782 [chloroplast] + 0.00239724 prot_P56790 [chloroplast] + 0.00163125 prot_P60129 [chloroplast] + 0.00139477 prot_P61839 [chloroplast] + 0.00161446 prot_P62095 [chloroplast] + 0.00152104 prot_P62100 [chloroplast] + 0.00138054 prot_P62109 [chloroplast] + 0.00172321 prot_P62113 [chloroplast] -> O2, oxygen [chloroplast] + 4 H+, proton [thylakoidLumen] + 2 Plastoquinol-9 [chloroplast]
   Genes: ATws_4_CG10110 and ATws_4_CG10400 and ATws_4_CG10820 and ATws_4_CG10830 and AtCg00070 and AtCg00080 and AtCg00220 and AtCg00270 and AtCg00300 and AtCg00550 and AtCg00560 and AtCg00570 and AtCg00580 and AtCg00690 and AtCg00700 and ATws_4_1G15590 and ATws_4_1G43070 and ATws_4_1G60760 and ATws_4_1G71530 and ATws_4_2G14110 and ATws_4_2G29430 and ATws_4_3G30190 and ATws_4_3G46140 and ATws_4_4G15270
   KEGG R09503; MetaNetX MNXR112923

347. photosystem II (PSII_h_EXP_236), EC 1.10.3.9
   2 H2O, water [chloroplast] + 4 H+, proton [chloroplast] + 4 Photon [chloroplast] + 2 Plastoquinone-9 [chloroplast] + 0.00851752 prot_G00051 [chloroplast] + 0.00847227 prot_G00218 [chloroplast] + 0.0043989 prot_G00343 [chloroplast] + 0.00585607 prot_G00358 [chloroplast] + 0.00354605 prot_G00440 [chloroplast] + 0.00411388 prot_G00501 [chloroplast] + 0.00334461 prot_G00683 [chloroplast] + 0.0105954 prot_G00802 [chloroplast] + 0.00747528 prot_G01167 [chloroplast] + 0.0118793 prot_G01575 [chloroplast] + 0.0033811 prot_G01577 [chloroplast] + 0.0170967 prot_G01602 [chloroplast] + 0.0254748 prot_G01672 [chloroplast] + 0.0144323 prot_P56761 [chloroplast] + 0.00342562 prot_P56779 [chloroplast] + 0.00150243 prot_P56781 [chloroplast] + 0.0025454 prot_P56782 [chloroplast] + 0.00239724 prot_P56790 [chloroplast] + 0.00163125 prot_P60129 [chloroplast] + 0.00139477 prot_P61839 [chloroplast] + 0.00161446 prot_P62095 [chloroplast] + 0.00152104 prot_P62100 [chloroplast] + 0.00138054 prot_P62109 [chloroplast] + 0.00172321 prot_P62113 [chloroplast] -> O2, oxygen [chloroplast] + 4 H+, proton [thylakoidLumen] + 2 Plastoquinol-9 [chloroplast]
   Genes: ATws_4_CG10180 and ATws_4_CG10400 and ATws_4_CG10720 and ATws_4_CG10820 and AtCg00070 and AtCg00080 and AtCg00220 and AtCg00270 and AtCg00300 and AtCg00550 and AtCg00560 and AtCg00570 and AtCg00580 and AtCg00690 and AtCg00700 and ATws_4_1G15590 and ATws_4_1G43070 and ATws_4_1G60760 and ATws_4_1G71530 and ATws_4_2G14110 and ATws_4_2G29430 and ATws_4_3G30190 and ATws_4_3G46140 and ATws_4_4G15270
   KEGG R09503; MetaNetX MNXR112923

348. photosystem II (PSII_h_EXP_237), EC 1.10.3.9
   2 H2O, water [chloroplast] + 4 H+, proton [chloroplast] + 4 Photon [chloroplast] + 2 Plastoquinone-9 [chloroplast] + 0.00851752 prot_G00051 [chloroplast] + 0.00847227 prot_G00218 [chloroplast] + 0.0043989 prot_G00343 [chloroplast] + 0.00585607 prot_G00358 [chloroplast] + 0.00354605 prot_G00440 [chloroplast] + 0.00411388 prot_G00501 [chloroplast] + 0.00334461 prot_G00683 [chloroplast] + 0.0105954 prot_G00802 [chloroplast] + 0.00747528 prot_G01167 [chloroplast] + 0.0170967 prot_G01574 [chloroplast] + 0.0118793 prot_G01575 [chloroplast] + 0.0033811 prot_G01625 [chloroplast] + 0.0254748 prot_G01672 [chloroplast] + 0.0144323 prot_P56761 [chloroplast] + 0.00342562 prot_P56779 [chloroplast] + 0.00150243 prot_P56781 [chloroplast] + 0.0025454 prot_P56782 [chloroplast] + 0.00239724 prot_P56790 [chloroplast] + 0.00163125 prot_P60129 [chloroplast] + 0.00139477 prot_P61839 [chloroplast] + 0.00161446 prot_P62095 [chloroplast] + 0.00152104 prot_P62100 [chloroplast] + 0.00138054 prot_P62109 [chloroplast] + 0.00172321 prot_P62113 [chloroplast] -> O2, oxygen [chloroplast] + 4 H+, proton [thylakoidLumen] + 2 Plastoquinol-9 [chloroplast]
   Genes: ATws_4_CG10180 and ATws_4_CG10400 and ATws_4_CG10710 and ATws_4_CG10830 and AtCg00070 and AtCg00080 and AtCg00220 and AtCg00270 and AtCg00300 and AtCg00550 and AtCg00560 and AtCg00570 and AtCg00580 and AtCg00690 and AtCg00700 and ATws_4_1G15590 and ATws_4_1G43070 and ATws_4_1G60760 and ATws_4_1G71530 and ATws_4_2G14110 and ATws_4_2G29430 and ATws_4_3G30190 and ATws_4_3G46140 and ATws_4_4G15270
   KEGG R09503; MetaNetX MNXR112923

349. photosystem II (PSII_h_EXP_238), EC 1.10.3.9
   2 H2O, water [chloroplast] + 4 H+, proton [chloroplast] + 4 Photon [chloroplast] + 2 Plastoquinone-9 [chloroplast] + 0.00851752 prot_G00051 [chloroplast] + 0.00847227 prot_G00218 [chloroplast] + 0.0043989 prot_G00343 [chloroplast] + 0.00585607 prot_G00358 [chloroplast] + 0.00354605 prot_G00440 [chloroplast] + 0.00411388 prot_G00501 [chloroplast] + 0.00334461 prot_G00683 [chloroplast] + 0.0105954 prot_G00802 [chloroplast] + 0.00747528 prot_G01167 [chloroplast] + 0.0118793 prot_G01575 [chloroplast] + 0.0170967 prot_G01602 [chloroplast] + 0.0033811 prot_G01625 [chloroplast] + 0.0254748 prot_G01667 [chloroplast] + 0.0144323 prot_P56761 [chloroplast] + 0.00342562 prot_P56779 [chloroplast] + 0.00150243 prot_P56781 [chloroplast] + 0.0025454 prot_P56782 [chloroplast] + 0.00239724 prot_P56790 [chloroplast] + 0.00163125 prot_P60129 [chloroplast] + 0.00139477 prot_P61839 [chloroplast] + 0.00161446 prot_P62095 [chloroplast] + 0.00152104 prot_P62100 [chloroplast] + 0.00138054 prot_P62109 [chloroplast] + 0.00172321 prot_P62113 [chloroplast] -> O2, oxygen [chloroplast] + 4 H+, proton [thylakoidLumen] + 2 Plastoquinol-9 [chloroplast]
   Genes: ATws_4_CG10180 and ATws_4_CG10290 and ATws_4_CG10820 and ATws_4_CG10830 and AtCg00070 and AtCg00080 and AtCg00220 and AtCg00270 and AtCg00300 and AtCg00550 and AtCg00560 and AtCg00570 and AtCg00580 and AtCg00690 and AtCg00700 and ATws_4_1G15590 and ATws_4_1G43070 and ATws_4_1G60760 and ATws_4_1G71530 and ATws_4_2G14110 and ATws_4_2G29430 and ATws_4_3G30190 and ATws_4_3G46140 and ATws_4_4G15270
   KEGG R09503; MetaNetX MNXR112923